One subsystem of AGORA2 Escherichia coli PA7, a genome-scale metabolic model of Escherichia coli PA7, version 2.01: 8 reactions and 9 genes.

1. Galactitol-1-phosphate dehydrogenase, EC 1.1.1.251
   Galactitol 1-phosphate + NAD+ <=> H+ + NADH + D-Tagatose 6-phosphate  (cytosol)
   Genes: ECPA7_RS09370
   MetaNetX MNXR2713

2. b-galactosidase, EC 3.2.1.23
   H2O + Lactose => D-Galactose + D-glucose  (cytosol)
   Genes: ECPA7_RS20900
   MetaNetX MNXR93705

3. Galactokinase, EC 2.7.1.6
   ATP + D-Galactose => ADP + D-galactopyranose 1-phosphate + H+  (cytosol)
   Genes: ECPA7_RS18940
   MetaNetX MNXR32659

4. Galactose-1-Phosphate Uridylyltransferase, EC 2.7.7.10, 2.7.7.64
   D-galactopyranose 1-phosphate + H+ + UTP <=> Diphosphate + UDP-D-galactose(2-)  (cytosol)
   Genes: ECPA7_RS18935
   Rhea 14212; KEGG R00502; MetaNetX MNXR100014

5. UDPglucose 4-Epimerase, EC 5.1.3.2
   UDPglucose <=> UDP-D-galactose(2-)  (cytosol)
   Genes: ECPA7_RS09585 or ECPA7_RS18930
   KEGG R00291; MetaNetX MNXR105057

6. UDPglucose-Hexose-1-Phosphate Uridylyltransferase, EC 2.7.7.12
   D-galactopyranose 1-phosphate + UDPglucose <=> D-Glucose 1-phosphate + UDP-D-galactose(2-)  (cytosol)
   KEGG R00955; MetaNetX MNXR105090

7. UTP-Glucose-1-Phosphate Uridylyltransferase, EC 2.7.7.9
   D-Glucose 1-phosphate + H+ + UTP <=> Diphosphate + UDPglucose  (cytosol)
   Genes: ECPA7_RS09590 or ECPA7_RS14620
   MetaNetX MNXR69105

8. Tagatose-bisphosphate aldolase, EC 4.1.2.40
   D-Tagatose 1,6-biphosphate <=> Dihydroxyacetone phosphate + Glyceraldehyde 3-phosphate  (cytosol)
   Genes: ECPA7_RS03895
   MetaNetX MNXR51075

Genes: ECPA7_RS18940, ECPA7_RS18935, ECPA7_RS09590, ECPA7_RS14620, ECPA7_RS09370, ECPA7_RS20900, ECPA7_RS03895, ECPA7_RS09585, ECPA7_RS18930

Subsystem: Galactose metabolism